One subsystem of Model Exported from COBRA Toolbox (emilpaulitz/PCM), a genome-scale metabolic model of an organism or community that the file does not name: 1231 reactions and 67 genes (part 34 of 46).

- 2 H2O, water [chloroplast] + 4 H+, proton [chloroplast] + 4 Photon [chloroplast] + 2 Plastoquinone-9 [chloroplast] + 0.0101535 prot_G00236 [chloroplast] + 0.00851752 prot_G00247 [chloroplast] + 0.0043989 prot_G00294 [chloroplast] + 0.00585607 prot_G00357 [chloroplast] + 0.00411388 prot_G00602 [chloroplast] + 0.00354605 prot_G00645 [chloroplast] + 0.00334461 prot_G00899 [chloroplast] + 0.0105954 prot_G00948 [chloroplast] + 0.00721216 prot_G00996 [chloroplast] + 0.0266649 prot_G01579 [chloroplast] + 0.0033811 prot_G01591 [chloroplast] + 0.0118793 prot_G01662 [chloroplast] + 0.0170967 prot_G01712 [chloroplast] + 0.0144323 prot_P56761 [chloroplast] + 0.00342562 prot_P56779 [chloroplast] + 0.00150243 prot_P56781 [chloroplast] + 0.0025454 prot_P56782 [chloroplast] + 0.00239724 prot_P56790 [chloroplast] + 0.00163125 prot_P60129 [chloroplast] + 0.00139477 prot_P61839 [chloroplast] + 0.00161446 prot_P62095 [chloroplast] + 0.00152104 prot_P62100 [chloroplast] + 0.00138054 prot_P62109 [chloroplast] + 0.00172321 prot_P62113 [chloroplast] -> O2, oxygen [chloroplast] + 4 H+, proton [thylakoidLumen] + 2 Plastoquinol-9 [chloroplast]. photosystem II (EC 1.10.3.9), encoded by ATSah_0_CG10150 and ATSah_0_CG10480 and ATSah_0_CG10880 and ATSah_0_CG10990 and ATSah_0_1G15510 and ATSah_0_1G42560 and ATSah_0_1G60130 and ATSah_0_1G70900 and ATSah_0_2G15380 and ATSah_0_2G30860 and ATSah_0_3G30240 and ATSah_0_3G46130 and ATSah_0_4G29200 and AtCg00070 and AtCg00080 and AtCg00220 and AtCg00270 and AtCg00300 and AtCg00550 and AtCg00560 and AtCg00570 and AtCg00580 and AtCg00690 and AtCg00700.
- 2 H2O, water [chloroplast] + 4 H+, proton [chloroplast] + 4 Photon [chloroplast] + 2 Plastoquinone-9 [chloroplast] + 0.0101535 prot_G00236 [chloroplast] + 0.00851752 prot_G00247 [chloroplast] + 0.0043989 prot_G00294 [chloroplast] + 0.00585607 prot_G00357 [chloroplast] + 0.00411388 prot_G00602 [chloroplast] + 0.00354605 prot_G00645 [chloroplast] + 0.00334461 prot_G00899 [chloroplast] + 0.0105954 prot_G00948 [chloroplast] + 0.00721216 prot_G00996 [chloroplast] + 0.0266649 prot_G01579 [chloroplast] + 0.0170967 prot_G01606 [chloroplast] + 0.0033811 prot_G01701 [chloroplast] + 0.0118793 prot_G01704 [chloroplast] + 0.0144323 prot_P56761 [chloroplast] + 0.00342562 prot_P56779 [chloroplast] + 0.00150243 prot_P56781 [chloroplast] + 0.0025454 prot_P56782 [chloroplast] + 0.00239724 prot_P56790 [chloroplast] + 0.00163125 prot_P60129 [chloroplast] + 0.00139477 prot_P61839 [chloroplast] + 0.00161446 prot_P62095 [chloroplast] + 0.00152104 prot_P62100 [chloroplast] + 0.00138054 prot_P62109 [chloroplast] + 0.00172321 prot_P62113 [chloroplast] -> O2, oxygen [chloroplast] + 4 H+, proton [thylakoidLumen] + 2 Plastoquinol-9 [chloroplast]. photosystem II (EC 1.10.3.9), encoded by ATSah_0_CG10040 and ATSah_0_CG10480 and ATSah_0_CG10890 and ATSah_0_CG11090 and ATSah_0_1G15510 and ATSah_0_1G42560 and ATSah_0_1G60130 and ATSah_0_1G70900 and ATSah_0_2G15380 and ATSah_0_2G30860 and ATSah_0_3G30240 and ATSah_0_3G46130 and ATSah_0_4G29200 and AtCg00070 and AtCg00080 and AtCg00220 and AtCg00270 and AtCg00300 and AtCg00550 and AtCg00560 and AtCg00570 and AtCg00580 and AtCg00690 and AtCg00700.
- 2 H2O, water [chloroplast] + 4 H+, proton [chloroplast] + 4 Photon [chloroplast] + 2 Plastoquinone-9 [chloroplast] + 0.0101535 prot_G00236 [chloroplast] + 0.00851752 prot_G00247 [chloroplast] + 0.0043989 prot_G00294 [chloroplast] + 0.00585607 prot_G00357 [chloroplast] + 0.00411388 prot_G00602 [chloroplast] + 0.00354605 prot_G00645 [chloroplast] + 0.00334461 prot_G00899 [chloroplast] + 0.0105954 prot_G00948 [chloroplast] + 0.00721216 prot_G00996 [chloroplast] + 0.0266649 prot_G01579 [chloroplast] + 0.0033811 prot_G01673 [chloroplast] + 0.0118793 prot_G01704 [chloroplast] + 0.0170967 prot_G01712 [chloroplast] + 0.0144323 prot_P56761 [chloroplast] + 0.00342562 prot_P56779 [chloroplast] + 0.00150243 prot_P56781 [chloroplast] + 0.0025454 prot_P56782 [chloroplast] + 0.00239724 prot_P56790 [chloroplast] + 0.00163125 prot_P60129 [chloroplast] + 0.00139477 prot_P61839 [chloroplast] + 0.00161446 prot_P62095 [chloroplast] + 0.00152104 prot_P62100 [chloroplast] + 0.00138054 prot_P62109 [chloroplast] + 0.00172321 prot_P62113 [chloroplast] -> O2, oxygen [chloroplast] + 4 H+, proton [thylakoidLumen] + 2 Plastoquinol-9 [chloroplast]. photosystem II (EC 1.10.3.9), encoded by ATSah_0_CG10040 and ATSah_0_CG10480 and ATSah_0_CG10880 and ATSah_0_CG11100 and ATSah_0_1G15510 and ATSah_0_1G42560 and ATSah_0_1G60130 and ATSah_0_1G70900 and ATSah_0_2G15380 and ATSah_0_2G30860 and ATSah_0_3G30240 and ATSah_0_3G46130 and ATSah_0_4G29200 and AtCg00070 and AtCg00080 and AtCg00220 and AtCg00270 and AtCg00300 and AtCg00550 and AtCg00560 and AtCg00570 and AtCg00580 and AtCg00690 and AtCg00700.
- 2 H2O, water [chloroplast] + 4 H+, proton [chloroplast] + 4 Photon [chloroplast] + 2 Plastoquinone-9 [chloroplast] + 0.0101535 prot_G00236 [chloroplast] + 0.00851752 prot_G00247 [chloroplast] + 0.0043989 prot_G00294 [chloroplast] + 0.00585607 prot_G00357 [chloroplast] + 0.00411388 prot_G00602 [chloroplast] + 0.00354605 prot_G00645 [chloroplast] + 0.00334461 prot_G00899 [chloroplast] + 0.0105954 prot_G00948 [chloroplast] + 0.00721216 prot_G00996 [chloroplast] + 0.0266649 prot_G01579 [chloroplast] + 0.0033811 prot_G01591 [chloroplast] + 0.0170967 prot_G01637 [chloroplast] + 0.0118793 prot_G01704 [chloroplast] + 0.0144323 prot_P56761 [chloroplast] + 0.00342562 prot_P56779 [chloroplast] + 0.00150243 prot_P56781 [chloroplast] + 0.0025454 prot_P56782 [chloroplast] + 0.00239724 prot_P56790 [chloroplast] + 0.00163125 prot_P60129 [chloroplast] + 0.00139477 prot_P61839 [chloroplast] + 0.00161446 prot_P62095 [chloroplast] + 0.00152104 prot_P62100 [chloroplast] + 0.00138054 prot_P62109 [chloroplast] + 0.00172321 prot_P62113 [chloroplast] -> O2, oxygen [chloroplast] + 4 H+, proton [thylakoidLumen] + 2 Plastoquinol-9 [chloroplast]. photosystem II (EC 1.10.3.9), encoded by ATSah_0_CG10040 and ATSah_0_CG10480 and ATSah_0_CG10980 and ATSah_0_CG10990 and ATSah_0_1G15510 and ATSah_0_1G42560 and ATSah_0_1G60130 and ATSah_0_1G70900 and ATSah_0_2G15380 and ATSah_0_2G30860 and ATSah_0_3G30240 and ATSah_0_3G46130 and ATSah_0_4G29200 and AtCg00070 and AtCg00080 and AtCg00220 and AtCg00270 and AtCg00300 and AtCg00550 and AtCg00560 and AtCg00570 and AtCg00580 and AtCg00690 and AtCg00700.
- 2 H2O, water [chloroplast] + 4 H+, proton [chloroplast] + 4 Photon [chloroplast] + 2 Plastoquinone-9 [chloroplast] + 0.0101535 prot_G00236 [chloroplast] + 0.00851752 prot_G00247 [chloroplast] + 0.0043989 prot_G00294 [chloroplast] + 0.00585607 prot_G00357 [chloroplast] + 0.00411388 prot_G00602 [chloroplast] + 0.00354605 prot_G00645 [chloroplast] + 0.00334461 prot_G00899 [chloroplast] + 0.0105954 prot_G00948 [chloroplast] + 0.00721216 prot_G00996 [chloroplast] + 0.0266649 prot_G01623 [chloroplast] + 0.0118793 prot_G01662 [chloroplast] + 0.0033811 prot_G01701 [chloroplast] + 0.0170967 prot_G01712 [chloroplast] + 0.0144323 prot_P56761 [chloroplast] + 0.00342562 prot_P56779 [chloroplast] + 0.00150243 prot_P56781 [chloroplast] + 0.0025454 prot_P56782 [chloroplast] + 0.00239724 prot_P56790 [chloroplast] + 0.00163125 prot_P60129 [chloroplast] + 0.00139477 prot_P61839 [chloroplast] + 0.00161446 prot_P62095 [chloroplast] + 0.00152104 prot_P62100 [chloroplast] + 0.00138054 prot_P62109 [chloroplast] + 0.00172321 prot_P62113 [chloroplast] -> O2, oxygen [chloroplast] + 4 H+, proton [thylakoidLumen] + 2 Plastoquinol-9 [chloroplast]. photosystem II (EC 1.10.3.9), encoded by ATSah_0_CG10150 and ATSah_0_CG10560 and ATSah_0_CG10880 and ATSah_0_CG10890 and ATSah_0_1G15510 and ATSah_0_1G42560 and ATSah_0_1G60130 and ATSah_0_1G70900 and ATSah_0_2G15380 and ATSah_0_2G30860 and ATSah_0_3G30240 and ATSah_0_3G46130 and ATSah_0_4G29200 and AtCg00070 and AtCg00080 and AtCg00220 and AtCg00270 and AtCg00300 and AtCg00550 and AtCg00560 and AtCg00570 and AtCg00580 and AtCg00690 and AtCg00700.
- 2 H2O, water [chloroplast] + 4 H+, proton [chloroplast] + 4 Photon [chloroplast] + 2 Plastoquinone-9 [chloroplast] + 0.0101535 prot_G00236 [chloroplast] + 0.00851752 prot_G00247 [chloroplast] + 0.0043989 prot_G00294 [chloroplast] + 0.00585607 prot_G00357 [chloroplast] + 0.00411388 prot_G00602 [chloroplast] + 0.00354605 prot_G00645 [chloroplast] + 0.00334461 prot_G00899 [chloroplast] + 0.0105954 prot_G00948 [chloroplast] + 0.00721216 prot_G00996 [chloroplast] + 0.0033811 prot_G01701 [chloroplast] + 0.0118793 prot_G01704 [chloroplast] + 0.0170967 prot_G01712 [chloroplast] + 0.0266649 prot_G01737 [chloroplast] + 0.0144323 prot_P56761 [chloroplast] + 0.00342562 prot_P56779 [chloroplast] + 0.00150243 prot_P56781 [chloroplast] + 0.0025454 prot_P56782 [chloroplast] + 0.00239724 prot_P56790 [chloroplast] + 0.00163125 prot_P60129 [chloroplast] + 0.00139477 prot_P61839 [chloroplast] + 0.00161446 prot_P62095 [chloroplast] + 0.00152104 prot_P62100 [chloroplast] + 0.00138054 prot_P62109 [chloroplast] + 0.00172321 prot_P62113 [chloroplast] -> O2, oxygen [chloroplast] + 4 H+, proton [thylakoidLumen] + 2 Plastoquinol-9 [chloroplast]. photosystem II (EC 1.10.3.9), encoded by ATSah_0_CG10040 and ATSah_0_CG10660 and ATSah_0_CG10880 and ATSah_0_CG10890 and ATSah_0_1G15510 and ATSah_0_1G42560 and ATSah_0_1G60130 and ATSah_0_1G70900 and ATSah_0_2G15380 and ATSah_0_2G30860 and ATSah_0_3G30240 and ATSah_0_3G46130 and ATSah_0_4G29200 and AtCg00070 and AtCg00080 and AtCg00220 and AtCg00270 and AtCg00300 and AtCg00550 and AtCg00560 and AtCg00570 and AtCg00580 and AtCg00690 and AtCg00700.
- 2 H2O, water [chloroplast] + 4 H+, proton [chloroplast] + 4 Photon [chloroplast] + 2 Plastoquinone-9 [chloroplast] + 0.0101535 prot_G00236 [chloroplast] + 0.00851752 prot_G00247 [chloroplast] + 0.0043989 prot_G00294 [chloroplast] + 0.00585607 prot_G00357 [chloroplast] + 0.00411388 prot_G00602 [chloroplast] + 0.00354605 prot_G00645 [chloroplast] + 0.00334461 prot_G00899 [chloroplast] + 0.0105954 prot_G00948 [chloroplast] + 0.00721216 prot_G00996 [chloroplast] + 0.0266649 prot_G01623 [chloroplast] + 0.0170967 prot_G01637 [chloroplast] + 0.0033811 prot_G01701 [chloroplast] + 0.0118793 prot_G01704 [chloroplast] + 0.0144323 prot_P56761 [chloroplast] + 0.00342562 prot_P56779 [chloroplast] + 0.00150243 prot_P56781 [chloroplast] + 0.0025454 prot_P56782 [chloroplast] + 0.00239724 prot_P56790 [chloroplast] + 0.00163125 prot_P60129 [chloroplast] + 0.00139477 prot_P61839 [chloroplast] + 0.00161446 prot_P62095 [chloroplast] + 0.00152104 prot_P62100 [chloroplast] + 0.00138054 prot_P62109 [chloroplast] + 0.00172321 prot_P62113 [chloroplast] -> O2, oxygen [chloroplast] + 4 H+, proton [thylakoidLumen] + 2 Plastoquinol-9 [chloroplast]. photosystem II (EC 1.10.3.9), encoded by ATSah_0_CG10040 and ATSah_0_CG10560 and ATSah_0_CG10890 and ATSah_0_CG10980 and ATSah_0_1G15510 and ATSah_0_1G42560 and ATSah_0_1G60130 and ATSah_0_1G70900 and ATSah_0_2G15380 and ATSah_0_2G30860 and ATSah_0_3G30240 and ATSah_0_3G46130 and ATSah_0_4G29200 and AtCg00070 and AtCg00080 and AtCg00220 and AtCg00270 and AtCg00300 and AtCg00550 and AtCg00560 and AtCg00570 and AtCg00580 and AtCg00690 and AtCg00700.
- 2 H2O, water [chloroplast] + 4 H+, proton [chloroplast] + 4 Photon [chloroplast] + 2 Plastoquinone-9 [chloroplast] + 0.0101535 prot_G00236 [chloroplast] + 0.00851752 prot_G00247 [chloroplast] + 0.0043989 prot_G00294 [chloroplast] + 0.00585607 prot_G00357 [chloroplast] + 0.00411388 prot_G00602 [chloroplast] + 0.00354605 prot_G00645 [chloroplast] + 0.00334461 prot_G00899 [chloroplast] + 0.0105954 prot_G00948 [chloroplast] + 0.00721216 prot_G00996 [chloroplast] + 0.0033811 prot_G01591 [chloroplast] + 0.0266649 prot_G01623 [chloroplast] + 0.0118793 prot_G01704 [chloroplast] + 0.0170967 prot_G01712 [chloroplast] + 0.0144323 prot_P56761 [chloroplast] + 0.00342562 prot_P56779 [chloroplast] + 0.00150243 prot_P56781 [chloroplast] + 0.0025454 prot_P56782 [chloroplast] + 0.00239724 prot_P56790 [chloroplast] + 0.00163125 prot_P60129 [chloroplast] + 0.00139477 prot_P61839 [chloroplast] + 0.00161446 prot_P62095 [chloroplast] + 0.00152104 prot_P62100 [chloroplast] + 0.00138054 prot_P62109 [chloroplast] + 0.00172321 prot_P62113 [chloroplast] -> O2, oxygen [chloroplast] + 4 H+, proton [thylakoidLumen] + 2 Plastoquinol-9 [chloroplast]. photosystem II (EC 1.10.3.9), encoded by ATSah_0_CG10040 and ATSah_0_CG10560 and ATSah_0_CG10880 and ATSah_0_CG10990 and ATSah_0_1G15510 and ATSah_0_1G42560 and ATSah_0_1G60130 and ATSah_0_1G70900 and ATSah_0_2G15380 and ATSah_0_2G30860 and ATSah_0_3G30240 and ATSah_0_3G46130 and ATSah_0_4G29200 and AtCg00070 and AtCg00080 and AtCg00220 and AtCg00270 and AtCg00300 and AtCg00550 and AtCg00560 and AtCg00570 and AtCg00580 and AtCg00690 and AtCg00700.
- 2 H2O, water [chloroplast] + 4 H+, proton [chloroplast] + 4 Photon [chloroplast] + 2 Plastoquinone-9 [chloroplast] + 0.0101535 prot_G00236 [chloroplast] + 0.00851752 prot_G00247 [chloroplast] + 0.0043989 prot_G00294 [chloroplast] + 0.00585607 prot_G00357 [chloroplast] + 0.00411388 prot_G00602 [chloroplast] + 0.00354605 prot_G00645 [chloroplast] + 0.00334461 prot_G00899 [chloroplast] + 0.0105954 prot_G00948 [chloroplast] + 0.00721216 prot_G00996 [chloroplast] + 0.0033811 prot_G01591 [chloroplast] + 0.0170967 prot_G01606 [chloroplast] + 0.0118793 prot_G01662 [chloroplast] + 0.0266649 prot_G01748 [chloroplast] + 0.0144323 prot_P56761 [chloroplast] + 0.00342562 prot_P56779 [chloroplast] + 0.00150243 prot_P56781 [chloroplast] + 0.0025454 prot_P56782 [chloroplast] + 0.00239724 prot_P56790 [chloroplast] + 0.00163125 prot_P60129 [chloroplast] + 0.00139477 prot_P61839 [chloroplast] + 0.00161446 prot_P62095 [chloroplast] + 0.00152104 prot_P62100 [chloroplast] + 0.00138054 prot_P62109 [chloroplast] + 0.00172321 prot_P62113 [chloroplast] -> O2, oxygen [chloroplast] + 4 H+, proton [thylakoidLumen] + 2 Plastoquinol-9 [chloroplast]. photosystem II (EC 1.10.3.9), encoded by ATSah_0_CG10150 and ATSah_0_CG10210 and ATSah_0_CG10990 and ATSah_0_CG11090 and ATSah_0_1G15510 and ATSah_0_1G42560 and ATSah_0_1G60130 and ATSah_0_1G70900 and ATSah_0_2G15380 and ATSah_0_2G30860 and ATSah_0_3G30240 and ATSah_0_3G46130 and ATSah_0_4G29200 and AtCg00070 and AtCg00080 and AtCg00220 and AtCg00270 and AtCg00300 and AtCg00550 and AtCg00560 and AtCg00570 and AtCg00580 and AtCg00690 and AtCg00700.
- 2 H2O, water [chloroplast] + 4 H+, proton [chloroplast] + 4 Photon [chloroplast] + 2 Plastoquinone-9 [chloroplast] + 0.0101535 prot_G00236 [chloroplast] + 0.00851752 prot_G00247 [chloroplast] + 0.0043989 prot_G00294 [chloroplast] + 0.00585607 prot_G00357 [chloroplast] + 0.00411388 prot_G00602 [chloroplast] + 0.00354605 prot_G00645 [chloroplast] + 0.00334461 prot_G00899 [chloroplast] + 0.00721216 prot_G00996 [chloroplast] + 0.0106338 prot_G01424 [chloroplast] + 0.0266649 prot_G01579 [chloroplast] + 0.0033811 prot_G01591 [chloroplast] + 0.0170967 prot_G01637 [chloroplast] + 0.0118793 prot_G01693 [chloroplast] + 0.0144323 prot_P56761 [chloroplast] + 0.00342562 prot_P56779 [chloroplast] + 0.00150243 prot_P56781 [chloroplast] + 0.0025454 prot_P56782 [chloroplast] + 0.00239724 prot_P56790 [chloroplast] + 0.00163125 prot_P60129 [chloroplast] + 0.00139477 prot_P61839 [chloroplast] + 0.00161446 prot_P62095 [chloroplast] + 0.00152104 prot_P62100 [chloroplast] + 0.00138054 prot_P62109 [chloroplast] + 0.00172321 prot_P62113 [chloroplast] -> O2, oxygen [chloroplast] + 4 H+, proton [thylakoidLumen] + 2 Plastoquinol-9 [chloroplast]. photosystem II (EC 1.10.3.9), encoded by ATSah_0_CG10480 and ATSah_0_CG10980 and ATSah_0_CG10990 and ATSah_0_CG11420 and ATSah_0_1G15510 and ATSah_0_1G42560 and ATSah_0_1G60130 and ATSah_0_1G70900 and ATSah_0_2G15380 and ATSah_0_2G30860 and ATSah_0_3G30240 and ATSah_0_4G29200 and ATSah_0_5G64760 and AtCg00070 and AtCg00080 and AtCg00220 and AtCg00270 and AtCg00300 and AtCg00550 and AtCg00560 and AtCg00570 and AtCg00580 and AtCg00690 and AtCg00700.
- 2 H2O, water [chloroplast] + 4 H+, proton [chloroplast] + 4 Photon [chloroplast] + 2 Plastoquinone-9 [chloroplast] + 0.0101535 prot_G00236 [chloroplast] + 0.00851752 prot_G00247 [chloroplast] + 0.0043989 prot_G00294 [chloroplast] + 0.00585607 prot_G00357 [chloroplast] + 0.00411388 prot_G00602 [chloroplast] + 0.00354605 prot_G00645 [chloroplast] + 0.00334461 prot_G00899 [chloroplast] + 0.0105954 prot_G00948 [chloroplast] + 0.00721216 prot_G00996 [chloroplast] + 0.0170967 prot_G01637 [chloroplast] + 0.0118793 prot_G01662 [chloroplast] + 0.0033811 prot_G01673 [chloroplast] + 0.0266649 prot_G01748 [chloroplast] + 0.0144323 prot_P56761 [chloroplast] + 0.00342562 prot_P56779 [chloroplast] + 0.00150243 prot_P56781 [chloroplast] + 0.0025454 prot_P56782 [chloroplast] + 0.00239724 prot_P56790 [chloroplast] + 0.00163125 prot_P60129 [chloroplast] + 0.00139477 prot_P61839 [chloroplast] + 0.00161446 prot_P62095 [chloroplast] + 0.00152104 prot_P62100 [chloroplast] + 0.00138054 prot_P62109 [chloroplast] + 0.00172321 prot_P62113 [chloroplast] -> O2, oxygen [chloroplast] + 4 H+, proton [thylakoidLumen] + 2 Plastoquinol-9 [chloroplast]. photosystem II (EC 1.10.3.9), encoded by ATSah_0_CG10150 and ATSah_0_CG10210 and ATSah_0_CG10980 and ATSah_0_CG11100 and ATSah_0_1G15510 and ATSah_0_1G42560 and ATSah_0_1G60130 and ATSah_0_1G70900 and ATSah_0_2G15380 and ATSah_0_2G30860 and ATSah_0_3G30240 and ATSah_0_3G46130 and ATSah_0_4G29200 and AtCg00070 and AtCg00080 and AtCg00220 and AtCg00270 and AtCg00300 and AtCg00550 and AtCg00560 and AtCg00570 and AtCg00580 and AtCg00690 and AtCg00700.
- 2 H2O, water [chloroplast] + 4 H+, proton [chloroplast] + 4 Photon [chloroplast] + 2 Plastoquinone-9 [chloroplast] + 0.0101535 prot_G00236 [chloroplast] + 0.00851752 prot_G00247 [chloroplast] + 0.0043989 prot_G00294 [chloroplast] + 0.00585607 prot_G00357 [chloroplast] + 0.00411388 prot_G00602 [chloroplast] + 0.00354605 prot_G00645 [chloroplast] + 0.00334461 prot_G00899 [chloroplast] + 0.0105954 prot_G00948 [chloroplast] + 0.00721216 prot_G00996 [chloroplast] + 0.0170967 prot_G01606 [chloroplast] + 0.0033811 prot_G01673 [chloroplast] + 0.0118793 prot_G01704 [chloroplast] + 0.0266649 prot_G01748 [chloroplast] + 0.0144323 prot_P56761 [chloroplast] + 0.00342562 prot_P56779 [chloroplast] + 0.00150243 prot_P56781 [chloroplast] + 0.0025454 prot_P56782 [chloroplast] + 0.00239724 prot_P56790 [chloroplast] + 0.00163125 prot_P60129 [chloroplast] + 0.00139477 prot_P61839 [chloroplast] + 0.00161446 prot_P62095 [chloroplast] + 0.00152104 prot_P62100 [chloroplast] + 0.00138054 prot_P62109 [chloroplast] + 0.00172321 prot_P62113 [chloroplast] -> O2, oxygen [chloroplast] + 4 H+, proton [thylakoidLumen] + 2 Plastoquinol-9 [chloroplast]. photosystem II (EC 1.10.3.9), encoded by ATSah_0_CG10040 and ATSah_0_CG10210 and ATSah_0_CG11090 and ATSah_0_CG11100 and ATSah_0_1G15510 and ATSah_0_1G42560 and ATSah_0_1G60130 and ATSah_0_1G70900 and ATSah_0_2G15380 and ATSah_0_2G30860 and ATSah_0_3G30240 and ATSah_0_3G46130 and ATSah_0_4G29200 and AtCg00070 and AtCg00080 and AtCg00220 and AtCg00270 and AtCg00300 and AtCg00550 and AtCg00560 and AtCg00570 and AtCg00580 and AtCg00690 and AtCg00700.
- 2 H2O, water [chloroplast] + 4 H+, proton [chloroplast] + 4 Photon [chloroplast] + 2 Plastoquinone-9 [chloroplast] + 0.0101535 prot_G00236 [chloroplast] + 0.00851752 prot_G00247 [chloroplast] + 0.0043989 prot_G00294 [chloroplast] + 0.00585607 prot_G00357 [chloroplast] + 0.00411388 prot_G00602 [chloroplast] + 0.00354605 prot_G00645 [chloroplast] + 0.00334461 prot_G00899 [chloroplast] + 0.0105954 prot_G00948 [chloroplast] + 0.00721216 prot_G00996 [chloroplast] + 0.0033811 prot_G01701 [chloroplast] + 0.0118793 prot_G01704 [chloroplast] + 0.0170967 prot_G01712 [chloroplast] + 0.0266649 prot_G01722 [chloroplast] + 0.0144323 prot_P56761 [chloroplast] + 0.00342562 prot_P56779 [chloroplast] + 0.00150243 prot_P56781 [chloroplast] + 0.0025454 prot_P56782 [chloroplast] + 0.00239724 prot_P56790 [chloroplast] + 0.00163125 prot_P60129 [chloroplast] + 0.00139477 prot_P61839 [chloroplast] + 0.00161446 prot_P62095 [chloroplast] + 0.00152104 prot_P62100 [chloroplast] + 0.00138054 prot_P62109 [chloroplast] + 0.00172321 prot_P62113 [chloroplast] -> O2, oxygen [chloroplast] + 4 H+, proton [thylakoidLumen] + 2 Plastoquinol-9 [chloroplast]. photosystem II (EC 1.10.3.9), encoded by ATSah_0_CG10040 and ATSah_0_CG10620 and ATSah_0_CG10880 and ATSah_0_CG10890 and ATSah_0_1G15510 and ATSah_0_1G42560 and ATSah_0_1G60130 and ATSah_0_1G70900 and ATSah_0_2G15380 and ATSah_0_2G30860 and ATSah_0_3G30240 and ATSah_0_3G46130 and ATSah_0_4G29200 and AtCg00070 and AtCg00080 and AtCg00220 and AtCg00270 and AtCg00300 and AtCg00550 and AtCg00560 and AtCg00570 and AtCg00580 and AtCg00690 and AtCg00700.
- 2 H2O, water [chloroplast] + 4 H+, proton [chloroplast] + 4 Photon [chloroplast] + 2 Plastoquinone-9 [chloroplast] + 0.0101535 prot_G00236 [chloroplast] + 0.00851752 prot_G00247 [chloroplast] + 0.0043989 prot_G00294 [chloroplast] + 0.00585607 prot_G00357 [chloroplast] + 0.00411388 prot_G00602 [chloroplast] + 0.00354605 prot_G00645 [chloroplast] + 0.00334461 prot_G00899 [chloroplast] + 0.0105954 prot_G00948 [chloroplast] + 0.00721216 prot_G00996 [chloroplast] + 0.0170967 prot_G01637 [chloroplast] + 0.0115563 prot_G01681 [chloroplast] + 0.0033811 prot_G01701 [chloroplast] + 0.0266649 prot_G01748 [chloroplast] + 0.0144323 prot_P56761 [chloroplast] + 0.00342562 prot_P56779 [chloroplast] + 0.00150243 prot_P56781 [chloroplast] + 0.0025454 prot_P56782 [chloroplast] + 0.00239724 prot_P56790 [chloroplast] + 0.00163125 prot_P60129 [chloroplast] + 0.00139477 prot_P61839 [chloroplast] + 0.00161446 prot_P62095 [chloroplast] + 0.00152104 prot_P62100 [chloroplast] + 0.00138054 prot_P62109 [chloroplast] + 0.00172321 prot_P62113 [chloroplast] -> O2, oxygen [chloroplast] + 4 H+, proton [thylakoidLumen] + 2 Plastoquinol-9 [chloroplast]. photosystem II (EC 1.10.3.9), encoded by ATSah_0_CG10210 and ATSah_0_CG10340 and ATSah_0_CG10890 and ATSah_0_CG10980 and ATSah_0_1G15510 and ATSah_0_1G42560 and ATSah_0_1G60130 and ATSah_0_1G70900 and ATSah_0_2G15380 and ATSah_0_2G30860 and ATSah_0_3G30240 and ATSah_0_3G46130 and ATSah_0_4G29200 and AtCg00070 and AtCg00080 and AtCg00220 and AtCg00270 and AtCg00300 and AtCg00550 and AtCg00560 and AtCg00570 and AtCg00580 and AtCg00690 and AtCg00700.
- 2 H2O, water [chloroplast] + 4 H+, proton [chloroplast] + 4 Photon [chloroplast] + 2 Plastoquinone-9 [chloroplast] + 0.0101535 prot_G00236 [chloroplast] + 0.00851752 prot_G00247 [chloroplast] + 0.0043989 prot_G00294 [chloroplast] + 0.00585607 prot_G00357 [chloroplast] + 0.00411388 prot_G00602 [chloroplast] + 0.00354605 prot_G00645 [chloroplast] + 0.00334461 prot_G00899 [chloroplast] + 0.0105954 prot_G00948 [chloroplast] + 0.00721216 prot_G00996 [chloroplast] + 0.0033811 prot_G01591 [chloroplast] + 0.0115563 prot_G01681 [chloroplast] + 0.0170967 prot_G01712 [chloroplast] + 0.0266649 prot_G01748 [chloroplast] + 0.0144323 prot_P56761 [chloroplast] + 0.00342562 prot_P56779 [chloroplast] + 0.00150243 prot_P56781 [chloroplast] + 0.0025454 prot_P56782 [chloroplast] + 0.00239724 prot_P56790 [chloroplast] + 0.00163125 prot_P60129 [chloroplast] + 0.00139477 prot_P61839 [chloroplast] + 0.00161446 prot_P62095 [chloroplast] + 0.00152104 prot_P62100 [chloroplast] + 0.00138054 prot_P62109 [chloroplast] + 0.00172321 prot_P62113 [chloroplast] -> O2, oxygen [chloroplast] + 4 H+, proton [thylakoidLumen] + 2 Plastoquinol-9 [chloroplast]. photosystem II (EC 1.10.3.9), encoded by ATSah_0_CG10210 and ATSah_0_CG10340 and ATSah_0_CG10880 and ATSah_0_CG10990 and ATSah_0_1G15510 and ATSah_0_1G42560 and ATSah_0_1G60130 and ATSah_0_1G70900 and ATSah_0_2G15380 and ATSah_0_2G30860 and ATSah_0_3G30240 and ATSah_0_3G46130 and ATSah_0_4G29200 and AtCg00070 and AtCg00080 and AtCg00220 and AtCg00270 and AtCg00300 and AtCg00550 and AtCg00560 and AtCg00570 and AtCg00580 and AtCg00690 and AtCg00700.
- 2 H2O, water [chloroplast] + 4 H+, proton [chloroplast] + 4 Photon [chloroplast] + 2 Plastoquinone-9 [chloroplast] + 0.0101535 prot_G00236 [chloroplast] + 0.00851752 prot_G00247 [chloroplast] + 0.0043989 prot_G00294 [chloroplast] + 0.00585607 prot_G00357 [chloroplast] + 0.00411388 prot_G00602 [chloroplast] + 0.00354605 prot_G00645 [chloroplast] + 0.00334461 prot_G00899 [chloroplast] + 0.0105954 prot_G00948 [chloroplast] + 0.00721216 prot_G00996 [chloroplast] + 0.0266649 prot_G01579 [chloroplast] + 0.0118793 prot_G01662 [chloroplast] + 0.0033811 prot_G01701 [chloroplast] + 0.0170967 prot_G01712 [chloroplast] + 0.0144323 prot_P56761 [chloroplast] + 0.00342562 prot_P56779 [chloroplast] + 0.00150243 prot_P56781 [chloroplast] + 0.0025454 prot_P56782 [chloroplast] + 0.00239724 prot_P56790 [chloroplast] + 0.00163125 prot_P60129 [chloroplast] + 0.00139477 prot_P61839 [chloroplast] + 0.00161446 prot_P62095 [chloroplast] + 0.00152104 prot_P62100 [chloroplast] + 0.00138054 prot_P62109 [chloroplast] + 0.00172321 prot_P62113 [chloroplast] -> O2, oxygen [chloroplast] + 4 H+, proton [thylakoidLumen] + 2 Plastoquinol-9 [chloroplast]. photosystem II (EC 1.10.3.9), encoded by ATSah_0_CG10150 and ATSah_0_CG10480 and ATSah_0_CG10880 and ATSah_0_CG10890 and ATSah_0_1G15510 and ATSah_0_1G42560 and ATSah_0_1G60130 and ATSah_0_1G70900 and ATSah_0_2G15380 and ATSah_0_2G30860 and ATSah_0_3G30240 and ATSah_0_3G46130 and ATSah_0_4G29200 and AtCg00070 and AtCg00080 and AtCg00220 and AtCg00270 and AtCg00300 and AtCg00550 and AtCg00560 and AtCg00570 and AtCg00580 and AtCg00690 and AtCg00700.
- 2 H2O, water [chloroplast] + 4 H+, proton [chloroplast] + 4 Photon [chloroplast] + 2 Plastoquinone-9 [chloroplast] + 0.0101535 prot_G00236 [chloroplast] + 0.00851752 prot_G00247 [chloroplast] + 0.0043989 prot_G00294 [chloroplast] + 0.00585607 prot_G00357 [chloroplast] + 0.00411388 prot_G00602 [chloroplast] + 0.00354605 prot_G00645 [chloroplast] + 0.00334461 prot_G00899 [chloroplast] + 0.0105954 prot_G00948 [chloroplast] + 0.00721216 prot_G00996 [chloroplast] + 0.0266649 prot_G01579 [chloroplast] + 0.0170967 prot_G01637 [chloroplast] + 0.0033811 prot_G01701 [chloroplast] + 0.0118793 prot_G01704 [chloroplast] + 0.0144323 prot_P56761 [chloroplast] + 0.00342562 prot_P56779 [chloroplast] + 0.00150243 prot_P56781 [chloroplast] + 0.0025454 prot_P56782 [chloroplast] + 0.00239724 prot_P56790 [chloroplast] + 0.00163125 prot_P60129 [chloroplast] + 0.00139477 prot_P61839 [chloroplast] + 0.00161446 prot_P62095 [chloroplast] + 0.00152104 prot_P62100 [chloroplast] + 0.00138054 prot_P62109 [chloroplast] + 0.00172321 prot_P62113 [chloroplast] -> O2, oxygen [chloroplast] + 4 H+, proton [thylakoidLumen] + 2 Plastoquinol-9 [chloroplast]. photosystem II (EC 1.10.3.9), encoded by ATSah_0_CG10040 and ATSah_0_CG10480 and ATSah_0_CG10890 and ATSah_0_CG10980 and ATSah_0_1G15510 and ATSah_0_1G42560 and ATSah_0_1G60130 and ATSah_0_1G70900 and ATSah_0_2G15380 and ATSah_0_2G30860 and ATSah_0_3G30240 and ATSah_0_3G46130 and ATSah_0_4G29200 and AtCg00070 and AtCg00080 and AtCg00220 and AtCg00270 and AtCg00300 and AtCg00550 and AtCg00560 and AtCg00570 and AtCg00580 and AtCg00690 and AtCg00700.
- 2 H2O, water [chloroplast] + 4 H+, proton [chloroplast] + 4 Photon [chloroplast] + 2 Plastoquinone-9 [chloroplast] + 0.0101535 prot_G00236 [chloroplast] + 0.00851752 prot_G00247 [chloroplast] + 0.0043989 prot_G00294 [chloroplast] + 0.00585607 prot_G00357 [chloroplast] + 0.00411388 prot_G00602 [chloroplast] + 0.00354605 prot_G00645 [chloroplast] + 0.00334461 prot_G00899 [chloroplast] + 0.0105954 prot_G00948 [chloroplast] + 0.00721216 prot_G00996 [chloroplast] + 0.0266649 prot_G01579 [chloroplast] + 0.0033811 prot_G01591 [chloroplast] + 0.0118793 prot_G01704 [chloroplast] + 0.0170967 prot_G01712 [chloroplast] + 0.0144323 prot_P56761 [chloroplast] + 0.00342562 prot_P56779 [chloroplast] + 0.00150243 prot_P56781 [chloroplast] + 0.0025454 prot_P56782 [chloroplast] + 0.00239724 prot_P56790 [chloroplast] + 0.00163125 prot_P60129 [chloroplast] + 0.00139477 prot_P61839 [chloroplast] + 0.00161446 prot_P62095 [chloroplast] + 0.00152104 prot_P62100 [chloroplast] + 0.00138054 prot_P62109 [chloroplast] + 0.00172321 prot_P62113 [chloroplast] -> O2, oxygen [chloroplast] + 4 H+, proton [thylakoidLumen] + 2 Plastoquinol-9 [chloroplast]. photosystem II (EC 1.10.3.9), encoded by ATSah_0_CG10040 and ATSah_0_CG10480 and ATSah_0_CG10880 and ATSah_0_CG10990 and ATSah_0_1G15510 and ATSah_0_1G42560 and ATSah_0_1G60130 and ATSah_0_1G70900 and ATSah_0_2G15380 and ATSah_0_2G30860 and ATSah_0_3G30240 and ATSah_0_3G46130 and ATSah_0_4G29200 and AtCg00070 and AtCg00080 and AtCg00220 and AtCg00270 and AtCg00300 and AtCg00550 and AtCg00560 and AtCg00570 and AtCg00580 and AtCg00690 and AtCg00700.
- 2 H2O, water [chloroplast] + 4 H+, proton [chloroplast] + 4 Photon [chloroplast] + 2 Plastoquinone-9 [chloroplast] + 0.0101535 prot_G00236 [chloroplast] + 0.00851752 prot_G00247 [chloroplast] + 0.0043989 prot_G00294 [chloroplast] + 0.00585607 prot_G00357 [chloroplast] + 0.00411388 prot_G00602 [chloroplast] + 0.00354605 prot_G00645 [chloroplast] + 0.00334461 prot_G00899 [chloroplast] + 0.0105954 prot_G00948 [chloroplast] + 0.00721216 prot_G00996 [chloroplast] + 0.0266649 prot_G01623 [chloroplast] + 0.0033811 prot_G01701 [chloroplast] + 0.0118793 prot_G01704 [chloroplast] + 0.0170967 prot_G01712 [chloroplast] + 0.0144323 prot_P56761 [chloroplast] + 0.00342562 prot_P56779 [chloroplast] + 0.00150243 prot_P56781 [chloroplast] + 0.0025454 prot_P56782 [chloroplast] + 0.00239724 prot_P56790 [chloroplast] + 0.00163125 prot_P60129 [chloroplast] + 0.00139477 prot_P61839 [chloroplast] + 0.00161446 prot_P62095 [chloroplast] + 0.00152104 prot_P62100 [chloroplast] + 0.00138054 prot_P62109 [chloroplast] + 0.00172321 prot_P62113 [chloroplast] -> O2, oxygen [chloroplast] + 4 H+, proton [thylakoidLumen] + 2 Plastoquinol-9 [chloroplast]. photosystem II (EC 1.10.3.9), encoded by ATSah_0_CG10040 and ATSah_0_CG10560 and ATSah_0_CG10880 and ATSah_0_CG10890 and ATSah_0_1G15510 and ATSah_0_1G42560 and ATSah_0_1G60130 and ATSah_0_1G70900 and ATSah_0_2G15380 and ATSah_0_2G30860 and ATSah_0_3G30240 and ATSah_0_3G46130 and ATSah_0_4G29200 and AtCg00070 and AtCg00080 and AtCg00220 and AtCg00270 and AtCg00300 and AtCg00550 and AtCg00560 and AtCg00570 and AtCg00580 and AtCg00690 and AtCg00700.
- 2 H2O, water [chloroplast] + 4 H+, proton [chloroplast] + 4 Photon [chloroplast] + 2 Plastoquinone-9 [chloroplast] + 0.0101535 prot_G00236 [chloroplast] + 0.00851752 prot_G00247 [chloroplast] + 0.0043989 prot_G00294 [chloroplast] + 0.00585607 prot_G00357 [chloroplast] + 0.00411388 prot_G00602 [chloroplast] + 0.00354605 prot_G00645 [chloroplast] + 0.00334461 prot_G00899 [chloroplast] + 0.0105954 prot_G00948 [chloroplast] + 0.00721216 prot_G00996 [chloroplast] + 0.0170967 prot_G01606 [chloroplast] + 0.0118793 prot_G01662 [chloroplast] + 0.0033811 prot_G01701 [chloroplast] + 0.0266649 prot_G01748 [chloroplast] + 0.0144323 prot_P56761 [chloroplast] + 0.00342562 prot_P56779 [chloroplast] + 0.00150243 prot_P56781 [chloroplast] + 0.0025454 prot_P56782 [chloroplast] + 0.00239724 prot_P56790 [chloroplast] + 0.00163125 prot_P60129 [chloroplast] + 0.00139477 prot_P61839 [chloroplast] + 0.00161446 prot_P62095 [chloroplast] + 0.00152104 prot_P62100 [chloroplast] + 0.00138054 prot_P62109 [chloroplast] + 0.00172321 prot_P62113 [chloroplast] -> O2, oxygen [chloroplast] + 4 H+, proton [thylakoidLumen] + 2 Plastoquinol-9 [chloroplast]. photosystem II (EC 1.10.3.9), encoded by ATSah_0_CG10150 and ATSah_0_CG10210 and ATSah_0_CG10890 and ATSah_0_CG11090 and ATSah_0_1G15510 and ATSah_0_1G42560 and ATSah_0_1G60130 and ATSah_0_1G70900 and ATSah_0_2G15380 and ATSah_0_2G30860 and ATSah_0_3G30240 and ATSah_0_3G46130 and ATSah_0_4G29200 and AtCg00070 and AtCg00080 and AtCg00220 and AtCg00270 and AtCg00300 and AtCg00550 and AtCg00560 and AtCg00570 and AtCg00580 and AtCg00690 and AtCg00700.
- 2 H2O, water [chloroplast] + 4 H+, proton [chloroplast] + 4 Photon [chloroplast] + 2 Plastoquinone-9 [chloroplast] + 0.0101535 prot_G00236 [chloroplast] + 0.00851752 prot_G00247 [chloroplast] + 0.0043989 prot_G00294 [chloroplast] + 0.00585607 prot_G00357 [chloroplast] + 0.00411388 prot_G00602 [chloroplast] + 0.00354605 prot_G00645 [chloroplast] + 0.00334461 prot_G00899 [chloroplast] + 0.00721216 prot_G00996 [chloroplast] + 0.0106338 prot_G01424 [chloroplast] + 0.0266649 prot_G01579 [chloroplast] + 0.0033811 prot_G01701 [chloroplast] + 0.0170967 prot_G01712 [chloroplast] + 0.0118793 prot_G01719 [chloroplast] + 0.0144323 prot_P56761 [chloroplast] + 0.00342562 prot_P56779 [chloroplast] + 0.00150243 prot_P56781 [chloroplast] + 0.0025454 prot_P56782 [chloroplast] + 0.00239724 prot_P56790 [chloroplast] + 0.00163125 prot_P60129 [chloroplast] + 0.00139477 prot_P61839 [chloroplast] + 0.00161446 prot_P62095 [chloroplast] + 0.00152104 prot_P62100 [chloroplast] + 0.00138054 prot_P62109 [chloroplast] + 0.00172321 prot_P62113 [chloroplast] -> O2, oxygen [chloroplast] + 4 H+, proton [thylakoidLumen] + 2 Plastoquinol-9 [chloroplast]. photosystem II (EC 1.10.3.9), encoded by ATSah_0_CG10480 and ATSah_0_CG10880 and ATSah_0_CG10890 and ATSah_0_CG11620 and ATSah_0_1G15510 and ATSah_0_1G42560 and ATSah_0_1G60130 and ATSah_0_1G70900 and ATSah_0_2G15380 and ATSah_0_2G30860 and ATSah_0_3G30240 and ATSah_0_4G29200 and ATSah_0_5G64760 and AtCg00070 and AtCg00080 and AtCg00220 and AtCg00270 and AtCg00300 and AtCg00550 and AtCg00560 and AtCg00570 and AtCg00580 and AtCg00690 and AtCg00700.
- 2 H2O, water [chloroplast] + 4 H+, proton [chloroplast] + 4 Photon [chloroplast] + 2 Plastoquinone-9 [chloroplast] + 0.0101535 prot_G00236 [chloroplast] + 0.00851752 prot_G00247 [chloroplast] + 0.0043989 prot_G00294 [chloroplast] + 0.00585607 prot_G00357 [chloroplast] + 0.00411388 prot_G00602 [chloroplast] + 0.00354605 prot_G00645 [chloroplast] + 0.00334461 prot_G00899 [chloroplast] + 0.0105954 prot_G00948 [chloroplast] + 0.00721216 prot_G00996 [chloroplast] + 0.0118793 prot_G01662 [chloroplast] + 0.0033811 prot_G01673 [chloroplast] + 0.0170967 prot_G01712 [chloroplast] + 0.0266649 prot_G01748 [chloroplast] + 0.0144323 prot_P56761 [chloroplast] + 0.00342562 prot_P56779 [chloroplast] + 0.00150243 prot_P56781 [chloroplast] + 0.0025454 prot_P56782 [chloroplast] + 0.00239724 prot_P56790 [chloroplast] + 0.00163125 prot_P60129 [chloroplast] + 0.00139477 prot_P61839 [chloroplast] + 0.00161446 prot_P62095 [chloroplast] + 0.00152104 prot_P62100 [chloroplast] + 0.00138054 prot_P62109 [chloroplast] + 0.00172321 prot_P62113 [chloroplast] -> O2, oxygen [chloroplast] + 4 H+, proton [thylakoidLumen] + 2 Plastoquinol-9 [chloroplast]. photosystem II (EC 1.10.3.9), encoded by ATSah_0_CG10150 and ATSah_0_CG10210 and ATSah_0_CG10880 and ATSah_0_CG11100 and ATSah_0_1G15510 and ATSah_0_1G42560 and ATSah_0_1G60130 and ATSah_0_1G70900 and ATSah_0_2G15380 and ATSah_0_2G30860 and ATSah_0_3G30240 and ATSah_0_3G46130 and ATSah_0_4G29200 and AtCg00070 and AtCg00080 and AtCg00220 and AtCg00270 and AtCg00300 and AtCg00550 and AtCg00560 and AtCg00570 and AtCg00580 and AtCg00690 and AtCg00700.
- 2 H2O, water [chloroplast] + 4 H+, proton [chloroplast] + 4 Photon [chloroplast] + 2 Plastoquinone-9 [chloroplast] + 0.0101535 prot_G00236 [chloroplast] + 0.00851752 prot_G00247 [chloroplast] + 0.0043989 prot_G00294 [chloroplast] + 0.00585607 prot_G00357 [chloroplast] + 0.00411388 prot_G00602 [chloroplast] + 0.00354605 prot_G00645 [chloroplast] + 0.00334461 prot_G00899 [chloroplast] + 0.0105954 prot_G00948 [chloroplast] + 0.00721216 prot_G00996 [chloroplast] + 0.0033811 prot_G01591 [chloroplast] + 0.0170967 prot_G01637 [chloroplast] + 0.0118793 prot_G01662 [chloroplast] + 0.0266649 prot_G01748 [chloroplast] + 0.0144323 prot_P56761 [chloroplast] + 0.00342562 prot_P56779 [chloroplast] + 0.00150243 prot_P56781 [chloroplast] + 0.0025454 prot_P56782 [chloroplast] + 0.00239724 prot_P56790 [chloroplast] + 0.00163125 prot_P60129 [chloroplast] + 0.00139477 prot_P61839 [chloroplast] + 0.00161446 prot_P62095 [chloroplast] + 0.00152104 prot_P62100 [chloroplast] + 0.00138054 prot_P62109 [chloroplast] + 0.00172321 prot_P62113 [chloroplast] -> O2, oxygen [chloroplast] + 4 H+, proton [thylakoidLumen] + 2 Plastoquinol-9 [chloroplast]. photosystem II (EC 1.10.3.9), encoded by ATSah_0_CG10150 and ATSah_0_CG10210 and ATSah_0_CG10980 and ATSah_0_CG10990 and ATSah_0_1G15510 and ATSah_0_1G42560 and ATSah_0_1G60130 and ATSah_0_1G70900 and ATSah_0_2G15380 and ATSah_0_2G30860 and ATSah_0_3G30240 and ATSah_0_3G46130 and ATSah_0_4G29200 and AtCg00070 and AtCg00080 and AtCg00220 and AtCg00270 and AtCg00300 and AtCg00550 and AtCg00560 and AtCg00570 and AtCg00580 and AtCg00690 and AtCg00700.

Subsystem: Water-water cycle